Tyrosine metabolism in Escherichia coli KTE176
Subsystem of AGORA2 Escherichia coli KTE176, a genome-scale metabolic model of Escherichia coli KTE176, version 2.01. It holds 8 reactions and 19 genes.

- 3,4-Dihydroxymandelaldehyde + H+ + NADH <=> 3,4-Dihydroxyphenylethyleneglycol + NAD+ in the cytosol. 3, 4-Dihydroxyphenylethyleneglycol:NAD+ Oxidoreductase (EC 1.1.1.1), encoded by WKS_RS15955 or WP_000645197.1 or WKS_RS03745 or WKS_RS05235 or WP_000135343.1 or WP_001058819.1 or WKS_RS21310 or WKS_RS01500 or WP_000234743.1 or WKS_RS17055 or WKS_RS19860. Rhea 31150; KEGG R04880; MetaNetX MNXR94833.
- L-Arogenate + NAD+ <=> CO2 + NADH + L-tyrosine in the cytosol. Arogenate dehydrogenase (NAD+) (EC 1.3.1.43), encoded by 1169401.3.2689_10_23.peg. MetaNetX MNXR7251.
- S-Adenosyl-L-methionine + NADPH + L-tyrosine <=> 5-Deoxyadenosine + H+ + Iminoglycine + L-methionine + NADP+ + p-Cresol in the cytosol. 2-iminoacetate synthase, encoded by 1169401.3.4295.peg.
- 2-Oxoglutarate + L-tyrosine <=> 3-(4-hydroxyphenyl)pyruvate + L-glutamate in the cytosol. Tyrosine Transaminase (EC 2.6.1.1, 2.6.1.5, 2.6.1.57, 2.6.1.9), encoded by 1169401.3.2140_20.peg or 1169401.3.4373_16.peg or 1169401.3.980_16_21.peg or 1169401.3.980_16_21.peg. KEGG R00734; MetaNetX MNXR105000.
- 2 3-(4-hydroxyphenyl)pyruvate + O2 => 2 4-hydroxyphenylacetate + 2 CO2 in the cytosol. 4-Hydroxyphenylpyruvate:oxygen oxidoreductase (decarboxylating), encoded by WP_000815373.1.
- Maleylpyruvate <=> 3-Fumarylpyruvate in the cytosol. 3-Maleylpyruvate cis-trans-isomerase, encoded by WP_000861334.1.
- NAD+ + Prephenate => 3-(4-hydroxyphenyl)pyruvate + CO2 + NADH in the cytosol. prephenate dehydrogenase (EC 1.3.1.12), encoded by 1169401.3.2689_10_23.peg. MetaNetX MNXR4402.
- NADP+ + Prephenate => 3-(4-hydroxyphenyl)pyruvate + CO2 + NADPH in the cytosol. PrephenateNADP+ oxidoreductase(decarboxylating) (EC 1.3.1.13), encoded by WKS_RS10655. MetaNetX MNXR4403.